One subsystem of AGORA2 Escherichia coli 96 0497, a genome-scale metabolic model of Escherichia coli 96 0497, version 2.01: 3 reactions and 8 genes.

1. Superoxide Dismutase, EC 1.15.1.1
   2 H+ + 2 superoxide -> Hydrogen peroxide + O2  (cytosol)
   Genes: EC960497_RS03260 or (EC960497_RS14665 or WP_000007283.1) or EC960497_RS14710 or WP_001297064.1

2. hydrogen peroxide reductase (thioredoxin), EC 1.11.1.7
   Hydrogen peroxide + Reduced thioredoxin -> 2 H2O + Oxidized thioredoxin  (cytosol)
   Genes: EC960497_RS03910

3. Hydrogen-Peroxide:Hydrogen-Peroxide Oxidoreductase Ec:1.11.1.6
   2 Hydrogen peroxide -> 2 H2O + O2  (cytosol)
   Genes: (EC960497_RS02890 or EC960497_RS14305) or (EC960497_RS14305 or EC960497_RS02890)

Subsystem: ROS detoxification